KBase model GCF_000250655.1: Pentose and glucuronate interconversions
Organism: Paenibacillus mucilaginosus 3016
14 reactions and 17 genes.
The model file names no subsystems; reactions are grouped by the subsystem or pathway that their identifiers have in BiGG, VMH, KEGG or MetaCyc, so a group may be only a fragment of its pathway.

- ATP + D-Ribulose <=> ADP + H+ + D-Ribulose5-phosphate in the cytosol. ATP:D-ribulose 5-phosphotransferase (EC 2.7.1.16, 2.7.1.47), encoded by PM3016_RS28870 and PM3016_RS09145.
- Xylose <=> D-Lyxulose in the cytosol. D-xylose aldose-ketose-isomerase (EC 5.3.1.5), encoded by PM3016_RS32640.
- ATP + D-Lyxulose <=> ADP + H+ + D-Xylulose5-phosphate in the cytosol. ATP:D-xylulose 5-phosphotransferase (EC 2.7.1.17), encoded by PM3016_RS09665.
- L-ribulose-5-phosphate <=> D-Xylulose5-phosphate in the cytosol. L-ribulose-5-phosphate 4-epimerase (EC 5.1.3.4), encoded by PM3016_RS09140.
- UTP + Glucose-1-phosphate <=> PPi + UDP-glucose in the cytosol. UTP:alpha-D-glucose-1-phosphate uridylyltransferase (EC 2.7.7.9), encoded by PM3016_RS31070 and PM3016_RS25765 and PM3016_RS31125 and PM3016_RS04350.
- D-Galacturonate <=> D-Tagaturonate in the cytosol. D-Galacturonate aldose-ketose-isomerase (EC 5.3.1.12), encoded by PM3016_RS25575.
- H2O + NADP + 2,5-Dioxopentanoate => NADPH + 2-Oxoglutarate + 2 H+ in the cytosol. 2,5-dioxopentanoate:NADP+ 5-oxidoreductase (EC 1.2.1.26, 1.2.1.3), encoded by PM3016_RS11940.
- ATP + L-Lyxulose <=> ADP + H+ + L-Xylulose 1-phosphate in the cytosol. ATP:L-xylulose 1-phosphotransferase (EC 2.7.1.5), encoded by PM3016_RS28285.
- NAD + D-Mannonate <=> NADH + H+ + D-Fructuronate in the cytosol. D-Mannonate:NAD+ 5-oxidoreductase (EC 1.1.1.57), encoded by PM3016_RS11845 and PM3016_RS26000.
- Glucuronate <=> D-Fructuronate in the cytosol. D-glucuronate aldose-ketose-isomerase (EC 5.3.1.12), encoded by PM3016_RS25575.
- NADP + L-Lyxitol <=> NADPH + H+ + L-Arabinose in the cytosol. L-Arabitol:NADP+ 1-oxidoreductase (EC 1.1.1.21), encoded by PM3016_RS05630.
- L-Arabinose <=> L-Ribulose in the cytosol. L-Arabinose aldose-ketose-isomerase (EC 5.3.1.4), encoded by PM3016_RS13820.
- ATP + L-Ribulose <=> ADP + H+ + L-ribulose-5-phosphate in the cytosol. ATP:L-ribulose 5-phosphotransferase (EC 2.7.1.16), encoded by PM3016_RS28870 and PM3016_RS09145.
- D-Mannonate => H2O + 2-keto-3-deoxygluconate in the cytosol. D-mannonate hydro-lyase (EC 4.2.1.8), encoded by PM3016_RS11840.